SRR9274807.asm1 (Gibbons-Lab/2021_microbiome_course_data): Arginine and proline metabolism
Organism: an organism or community that the file does not name
32 reactions and 20 genes.
The model file names no subsystems; reactions are grouped by the subsystem or pathway that their identifiers have in BiGG, VMH, KEGG or MetaCyc, so a group may be only a fragment of its pathway.

1. Aminobutyraldehyde dehydrogenase (ABUTD), EC 1.2.1.-, 1.2.1.19, 1.2.1.3
   4-Aminobutanal + H2O + NAD+ → 4-Aminobutanoate + 2 H+ + NADH  (cytosol)
   Genes: k141_8_131

2. 4-aminobutyrate transaminase (ABTA), EC 2.6.1.19
   4-Aminobutanoate + 2-Oxoglutarate → L-Glutamate + Succinic semialdehyde  (cytosol)
   Genes: k141_52_27 or k141_8_68

3. N-acetylglutamate synthase (ACGS), EC 2.3.1.1
   Acetyl-CoA + L-Glutamate → N-Acetyl-L-glutamate + CoA + H+  (cytosol)
   Genes: k141_8_70

4. Acetylglutamate kinase (ACGK), EC 2.7.2.8
   N-Acetyl-L-glutamate + ATP → N-Acetyl-L-glutamyl 5-phosphate + ADP  (cytosol)
   Genes: k141_8_69

5. N-acetyl-g-glutamyl-phosphate reductase (AGPR), EC 1.2.1.38
   N-Acetyl-L-glutamate 5-semialdehyde + NADP+ + Phosphate ⇌ N-Acetyl-L-glutamyl 5-phosphate + H+ + NADPH  (cytosol)
   Genes: k141_8_71

6. Acetylornithine transaminase (ACOTA), EC 2.6.1.11
   N2-Acetyl-L-ornithine + 2-Oxoglutarate ⇌ N-Acetyl-L-glutamate 5-semialdehyde + L-Glutamate  (cytosol)
   Genes: k141_8_68

7. Glutamate 5-kinase (GLU5K), EC 2.7.2.11
   ATP + L-Glutamate → ADP + L-Glutamate 5-phosphate  (cytosol)
   Genes: k141_29_47 or k141_8_36

8. Glutamate-5-semialdehyde dehydrogenase (G5SD), EC 1.2.1.41
   L-Glutamate 5-phosphate + H+ + NADPH → L-Glutamate 5-semialdehyde + NADP+ + Phosphate  (cytosol)
   Genes: k141_8_36

9. L-glutamate 5-semialdehyde dehydratase (spontaneous) (G5SADs)
   L-Glutamate 5-semialdehyde → 1-Pyrroline-5-carboxylate + H2O + H+  (cytosol)
   Genes: none (spontaneous)

10. Pyrroline-5-carboxylate reductase (P5CR), EC 1.5.1.2
   1-Pyrroline-5-carboxylate + 2 H+ + NADPH → NADP+ + L-Proline  (cytosol)
   Genes: k141_48_38

11. Pyrroline-5-carboxylate reductase(nadh) (P5CRx), EC 1.5.1.2, 1.5.99.8
   1-Pyrroline-5-carboxylate + 2 H+ + NADH → NAD+ + L-Proline  (cytosol)
   Genes: k141_48_38

12. Ornithine transaminase (ORNTA), EC 2.6.1.13
   2-Oxoglutarate + Ornithine ⇌ L-Glutamate 5-semialdehyde + L-Glutamate  (cytosol)
   Genes: k141_8_68

13. Glutamate 5 semialdehyde dehydrogenase (G5SD2), EC 1.2.1.41
   L-Glutamate 5-phosphate + H+ + NADH → L-Glutamate 5-semialdehyde + NAD+ + Phosphate  (cytosol)
   Genes: k141_8_36

14. Succinate-semialdehyde dehydrogenase (NAD) (SSALx), EC 1.2.1.16, 1.2.1.24
   H2O + NAD+ + Succinic semialdehyde → 2 H+ + NADH + Succinate  (cytosol)
   Genes: k141_17_24 or k141_8_131

15. Succinate-semialdehyde dehydrogenase (NADP) (SSALy), EC 1.2.1.16, 1.2.1.79
   H2O + NADP+ + Succinic semialdehyde → 2 H+ + NADPH + Succinate  (cytosol)
   Genes: k141_17_24 or k141_8_131

16. Acetylornithine deacetylase (ACODA), EC 3.5.1.14, 3.5.1.16
   N2-Acetyl-L-ornithine + H2O → Acetate + Ornithine  (cytosol)
   Genes: k141_8_70

17. Ornithine carbamoyltransferase (OCBT), EC 2.1.3.3
   Carbamoyl phosphate + Ornithine ⇌ L-Citrulline + H+ + Phosphate  (cytosol)
   Genes: k141_8_67

18. Argininosuccinate synthase (ARGSS), EC 6.3.4.5
   L-Aspartate + ATP + L-Citrulline → AMP + N(omega)-(L-Arginino)succinate + H+ + Diphosphate  (cytosol)
   Genes: k141_8_64 or k141_8_65

19. Argininosuccinate lyase (ARGSL), EC 4.3.2.1
   N(omega)-(L-Arginino)succinate ⇌ L-Arginine + Fumarate  (cytosol)
   Genes: k141_67_33 or k141_8_64 or k141_8_65

20. L Arginine pyruvate transaminase (ARUH), EC 2.6.1.84
   L-Arginine + Pyruvate ⇌ 2-Oxoarginine + L-Alanine  (cytosol)
   Genes: k141_52_21

21. Adenosylmethionine decarboxylase (ADMDC), EC 4.1.1.50
   S-Adenosyl-L-methionine + H+ → S-Adenosylmethioninamine + CO2  (cytosol)

22. Spermidine synthase (SPMS), EC 2.5.1.16
   S-Adenosylmethioninamine + Putrescine → 5-Methylthioadenosine + H+ + Spermidine  (cytosol)

23. Methylthioadenosine nucleosidase (MTAN), EC 3.2.2.16, 3.2.2.9
   5-Methylthioadenosine + H2O → 5-Methylthio-D-ribose + Adenine  (cytosol)
   Genes: k141_44_109

24. 5-methylthioribose kinase (MTRK), EC 2.7.1.100
   5-Methylthio-D-ribose + ATP → 5-Methylthio-5-deoxy-D-ribose 1-phosphate + ADP + H+  (cytosol)

25. 5-methylthioribose-1-phosphate isomerase (MTRI), EC 5.3.1.23
   5-Methylthio-5-deoxy-D-ribose 1-phosphate ⇌ 5-Methylthio-5-deoxy-D-ribulose 1-phosphate  (cytosol)

26. 5-Methylthio-5-deoxy-D-ribulose 1-phosphate dehydratase (MDRPD), EC 4.2.1.109
   5-Methylthio-5-deoxy-D-ribulose 1-phosphate → 2,3-diketo-5-methylthio-1-phosphopentane + H2O  (cytosol)

27. Carbamoyl-phosphate synthase (glutamine-hydrolysing) (CBPS), EC 6.3.5.5
   2 ATP + L-Glutamine + H2O + Bicarbonate → 2 ADP + Carbamoyl phosphate + L-Glutamate + 2 H+ + Phosphate  (cytosol)
   Genes: k141_13_60 or k141_13_61 or k141_26_9 or (k141_13_60 and k141_13_61)

28. L erythro 4 Hydroxyglutamate2 oxoglutarate aminotransferase (EHGLAT), EC 2.6.1.23
   2-Oxoglutarate + L erythro 4 Hydroxyglutamate → 4 Hydroxy 2 oxoglutarate + L-Glutamate  (cytosol)
   Genes: k141_29_48

29. L hydroxyproline reductase  NAD (HPROa), EC 1.5.1.12, 1.5.1.2
   L 1 Pyrroline 3 hydroxy 5 carboxylate + 2 H+ + NADH → Trans 4 Hydroxy L proline + NAD+  (cytosol)
   Genes: k141_48_38

30. L hydroxyproline reductase  NADP (HPROb), EC 1.5.1.12, 1.5.1.2
   L 1 Pyrroline 3 hydroxy 5 carboxylate + 2 H+ + NADPH ⇌ Trans 4 Hydroxy L proline + NADP+  (cytosol)
   Genes: k141_48_38

31. Trans-4-Hydroxy-L-proline:NAD+ 5-oxidoreductase Arginine and proline metabolism EC:1.5.1.2 (HPROx), EC 1.5.1.12
   Trans 4 Hydroxy L proline + NAD+ ⇌ L 1 Pyrroline 3 hydroxy 5 carboxylate + 2 H+ + NADH  (cytosol)
   Genes: k141_48_38

32. PY5CDHE
   L 1 Pyrroline 3 hydroxy 5 carboxylate + 2 H2O + NADP+ → L erythro 4 Hydroxyglutamate + H+ + NADPH  (cytosol)